Pathway: Nonribosomal peptide structures - Lactiplantibacillus plantarum ZJ316
KEGG pathway lpt01054
Organism: Lactiplantibacillus plantarum ZJ316 (Prokaryotes > Bacteria > Bacilli > Lactiplantibacillus)
The steps and any description are KEGG's general ones. This genome's genes are matched to them by orthology.
Class: Metabolism > Metabolism of terpenoids and polyketides

Genes
- racD (zj316_1530): Aspartate racemase [K01779; EC 5.1.1.13]
